Path2Models BMID000000140611: Benzoxazinoid biosynthesis
Organism: Thiomicrospira crunogena (strain XCL-2)
1 reaction and 4 genes.
The model assigns no subsystems; reactions are grouped by the KEGG pathway of their KEGG reaction, so a group may be only a fragment of its pathway. Arrows are two-way because the pipeline did not curate directions.

1. (1S,2R)-1-C-(indol-3-yl)glycerol 3-phosphate D-glyceraldehyde-3-phosphate-lyase (MNXR5141_i), EC 4.1.2.8, 4.2.1.20
   indole + D-glyceraldehyde 3-phosphate ⇌ (1S,2R)-1-C-(indol-3-yl)glycerol 3-phosphate(2-)  (intracellular)
   Genes: Tcr_0804 or MetaCyc_GHE8_820_MONOMER or MetaCyc_GHE8_821_MONOMER or MetaCyc_GHE8_2045_MONOMER

Genes: Tcr_0804, MetaCyc_GHE8_820_MONOMER, MetaCyc_GHE8_821_MONOMER, MetaCyc_GHE8_2045_MONOMER